Pentose phosphate pathway in Nitrosococcus oceani ATCC 19707
Subsystem of Nitrosococcus_oceani_ATCC_19707_SEED_model (yw595/SEED), a genome-scale metabolic model of Nitrosococcus oceani ATCC 19707. It holds 5 reactions and 6 genes.

- Glyceraldehyde3-phosphate + Sedoheptulose7-phosphate ⇌ D-fructose-6-phosphate + D-Erythrose4-phosphate in the cytosol. Sedoheptulose-7-phosphate:D-glyceraldehyde-3-phosphate (EC 2.2.1.2), encoded by (peg.2500) or (peg.875).
- D-fructose-6-phosphate + Glyceraldehyde3-phosphate ⇌ D-Xylulose5-phosphate + D-Erythrose4-phosphate in the cytosol. D-Fructose 6-phosphate:D-glyceraldehyde-3-phosphate glycolaldehyde (EC 2.2.1.1), encoded by (peg.1319) or (peg.874).
- D-Ribulose5-phosphate ⇌ D-Xylulose5-phosphate in the cytosol. D-Ribulose-5-phosphate 3-epimerase (EC 5.1.3.1), encoded by peg.2023.
- Glyceraldehyde3-phosphate + Sedoheptulose7-phosphate ⇌ ribose-5-phosphate + D-Xylulose5-phosphate in the cytosol. Sedoheptulose-7-phosphate:D-glyceraldehyde-3-phosphate (EC 2.2.1.1), encoded by (peg.1319) or (peg.874).
- NADP + beta-D-Glucose 6-phosphate ⇌ NADPH + H+ + 6-phospho-D-glucono-1-5-lactone in the cytosol. beta-D-Glucose-6-phosphate:NADP+ 1-oxoreductase (EC 1.1.1.49), encoded by peg.2563.